# Cardiolipin Biosynthesis CL(18:2(9Z,12Z)/22:5(4Z,7Z,10Z,13Z,16Z)/20:4(5Z,8Z,11Z,14Z)/16:1(9Z)) (SMP0218619)

Organism: Homo sapiens
Category: Metabolic

## Summary
Cardiolipin (CL) is an important component of the inner mitochondrial membrane where it constitutes about 20% of the total lipid composition. It is essential for the optimal function of numerous enzymes that are involved in mitochondrial energy metabolism (Wikipedia). Cardiolipin biosynthesis occurs mainly in the mitochondria, but there also exists an alternative synthesis route for CDP-diacylglycerol that takes place in the endoplasmic reticulum. This second route may supplement this pathway. All membrane-localized enzymes are coloured dark green in the image. First, dihydroxyacetone phosphate (or glycerone phosphate) from glycolysis is used by the cytosolic enzyme glycerol-3-phosphate dehydrogenase [NAD(+)] to synthesize sn-glycerol 3-phosphate. Second, the mitochondrial outer membrane enzyme glycerol-3-phosphate acyltransferase esterifies an acyl-group to the sn-1 position of sn-glycerol 3-phosphate to form 1-acyl-sn-glycerol 3-phosphate (lysophosphatidic acid or LPA). Third, the enzyme 1-acyl-sn-glycerol-3-phosphate acyltransferase converts LPA into phosphatidic acid (PA or 1,2-diacyl-sn-glycerol 3-phosphate) by esterifying an acyl-group to the sn-2 position of the glycerol backbone. PA is then transferred to the inner mitochondrial membrane to continue cardiolipin synthesis. Fourth, magnesium-dependent phosphatidate cytidylyltransferase catalyzes the conversion of PA into CDP-diacylglycerol. Fifth, CDP-diacylglycerol--glycerol-3-phosphate 3-phosphatidyltransferase synthesizes phosphatidylglycerophosphate (PGP). Sixth, phosphatidylglycerophosphatase and protein-tyrosine phosphatase dephosphorylates PGP to form phosphatidylglycerol (PG). Last, cardiolipin synthase catalyzes the synthesis of cardiolipin by transferring a phosphatidyl group from a second CDP-diacylglycerol to PG. It requires a divalent metal cation cofactor.

## References
PMID 16678169, PMID 21173190, PMID 22409430, PMID 16460752, PMID 24549054, PMID 7772607, PMID 14702039, PMID 17974005